TRUNC_100 (petemeng/metagenomics-best-practices): pyrimidine deoxyribonucleotide phosphorylation
Organism: an organism or community that the file does not name
20 reactions and 6 genes.

1. ATP:2'-deoxy-5-hydroxymethylcytidine-5'-diphosphate phosphotransferase, EC 2.7.4.6
   ATP + 2'-Deoxy-5-hydroxymethylcytidine-5'-diphosphate <=> ADP + 2'-Deoxy-5-hydroxymethylcytidine-5'-triphosphate  (cytosol)
   Genes: TRUNC_100__k141_26498_10 or TRUNC_100__k141_52732_4

2. ATP:5-hydroxymethyldeoxycytidylate phosphotransferase, EC 2.7.4.12, 2.7.4.13, 2.7.4.9
   ADP + 2'-Deoxy-5-hydroxymethylcytidine-5'-diphosphate <=> H+ + ATP + 5-Hydroxymethyldeoxycytidylate  (cytosol)
   Genes: TRUNC_100__k141_38696_10

3. ATP:UDP phosphotransferase, EC 2.7.4.6
   ATP + UDP <=> ADP + UTP  (cytosol)
   Genes: TRUNC_100__k141_26498_10 or TRUNC_100__k141_52732_4

4. ATP:UMP phosphotransferase, EC 2.7.4.22, 2.7.4.14
   H+ + ATP + UMP <=> ADP + UDP  (cytosol)
   Genes: TRUNC_100__k141_38121_25 or TRUNC_100__k141_51470_21

5. ATP:GDP phosphotransferase, EC 2.7.4.6
   ATP + GDP <=> ADP + GTP  (cytosol)
   Genes: TRUNC_100__k141_26498_10 or TRUNC_100__k141_52732_4

6. ATP:nucleoside-diphosphate phosphotransferase, EC 2.7.4.6
   ATP + NDP <=> ADP + NTP  (cytosol)
   Genes: TRUNC_100__k141_26498_10 or TRUNC_100__k141_52732_4

7. ATP:CMP phosphotransferase, EC 2.7.4.22, 2.7.4.14
   H+ + ATP + CMP => ADP + CDP  (cytosol)
   Genes: TRUNC_100__k141_38121_25 or TRUNC_100__k141_51470_21

8. ATP:CDP phosphotransferase, EC 2.7.4.6
   ATP + CDP <=> ADP + CTP  (cytosol)
   Genes: TRUNC_100__k141_26498_10 or TRUNC_100__k141_52732_4

9. ATP:IDP phosphotransferase, EC 2.7.4.6
   ATP + IDP <=> ADP + ITP  (cytosol)
   Genes: TRUNC_100__k141_26498_10 or TRUNC_100__k141_52732_4

10. ATP:dADP phosphotransferase, EC 2.7.4.6
   ATP + dADP <=> ADP + dATP  (cytosol)
   Genes: TRUNC_100__k141_26498_10 or TRUNC_100__k141_52732_4

11. ATP:dCMP phosphotransferase, EC 2.7.4.22, 2.7.4.14
   H+ + ATP + dCMP <=> ADP + dCDP  (cytosol)
   Genes: TRUNC_100__k141_38121_25 or TRUNC_100__k141_51470_21

12. ATP:dCDP phosphotransferase, EC 2.7.4.6
   ATP + dCDP <=> ADP + dCTP  (cytosol)
   Genes: TRUNC_100__k141_26498_10 or TRUNC_100__k141_52732_4

13. ATP:(d)GMP phosphotransferase, EC 2.7.4.12, 2.7.4.13, 2.7.4.9
   H+ + ATP + dGMP <=> ADP + dGDP  (cytosol)
   Genes: TRUNC_100__k141_38696_10 or TRUNC_100__k141_56029_19

14. ATP:dGDP phosphotransferase, EC 2.7.4.6
   ATP + dGDP <=> ADP + dGTP  (cytosol)
   Genes: TRUNC_100__k141_26498_10 or TRUNC_100__k141_52732_4

15. ATP:dTMP phosphotransferase, EC 2.7.4.12, 2.7.4.13, 2.7.4.9
   H+ + ATP + dTMP <=> ADP + dTDP  (cytosol)
   Genes: TRUNC_100__k141_38696_10

16. ATP:dTDP phosphotransferase, EC 2.7.4.6
   ATP + dTDP <=> ADP + TTP  (cytosol)
   Genes: TRUNC_100__k141_26498_10 or TRUNC_100__k141_52732_4

17. ATP:dUMP phosphotransferase, EC 2.7.4.12, 2.7.4.13, 2.7.4.9
   H+ + ATP + dUMP <=> ADP + dUDP  (cytosol)
   Genes: TRUNC_100__k141_38696_10

18. ATP:dUDP phosphotransferase, EC 2.7.4.6
   ATP + dUDP <=> ADP + dUTP  (cytosol)
   Genes: TRUNC_100__k141_26498_10 or TRUNC_100__k141_52732_4

19. ATP:dIDP phosphotransferase, EC 2.7.4.6
   ATP + dIDP <=> ADP + dITP  (cytosol)
   Genes: TRUNC_100__k141_26498_10 or TRUNC_100__k141_52732_4

20. ATP:deoxynucleoside-phosphate phosphotransferase, EC 2.7.4.25, 2.7.4.14, 2.7.4.13
   ATP + Deoxynucleoside phosphate <=> ADP + Deoxynucleoside diphosphate  (cytosol)
   Genes: TRUNC_100__k141_38696_10 or TRUNC_100__k141_51470_21

Genes: TRUNC_100__k141_26498_10, TRUNC_100__k141_52732_4, TRUNC_100__k141_38696_10, TRUNC_100__k141_38121_25, TRUNC_100__k141_51470_21, TRUNC_100__k141_56029_19